Starch and sucrose metabolism in Weissella thailandensis
Subsystem of 1631871.0 (lanl/friendlyNets), a genome-scale metabolic model of Weissella thailandensis. It holds 3 reactions and 2 genes.
The model file names no subsystems; reactions are grouped by the subsystem or pathway that their identifiers have in BiGG, VMH, KEGG or MetaCyc, so a group may be only a fragment of its pathway.

reaction | equation | compartment | EC | gene rule | PMID
rxn01966_c0: alpha,alpha-Trehalose:orthophosphate beta-D-glucosyltransferase | TRHL + Phosphate ⇌ beta-D-Glucose 1-phosphate + D-Glucose | cytosol | 2.4.1.64 | WP_074428080.1 | -
rxn01132_c0: Maltose:phosphate 1-beta-D-glucosyltransferase | Maltose + Phosphate ⇌ D-Glucose + beta-D-Glucose 1-phosphate | cytosol | 2.4.1.8 | WP_074428080.1 | -
rxn01967_c0: beta-D-Glucose 1-phosphate 1,6-phosphomutase | beta-D-Glucose 1-phosphate ⇌ beta-D-Glucose 6-phosphate | cytosol | 5.4.2.6 | WP_075270656.1 | -